Lactobacillus casei strain 844_LCAS (Tjmoutinho/Lactobacillus): Valine, leucine and isoleucine degradation
Organism: Lacticaseibacillus casei
13 reactions and 5 genes.
The model file names no subsystems; reactions are grouped by the subsystem or pathway that their identifiers have in BiGG, VMH, KEGG or MetaCyc, so a group may be only a fragment of its pathway.

reaction | equation | compartment | EC | gene rule | PMID
rxn01925_c: 2-methylpropanoyl-CoA:enzyme N6-(dihydrolipoyl)lysine S-(2-methylpropanoyl)transferase | Dihydrolipoamide + Isobutyryl-CoA <=> CoA + S-(2-Methylpropionyl)-dihydrolipoamide | cytosol | 2.3.1.168 | 1582__SBML_DOTSBML_DOT__peg.1356 | -
rxn07431_c: rxn07431 | Lipoamide + 2-Methyl-1-hydroxypropyl-TPP <=> TPP + S-(2-Methylpropionyl)-dihydrolipoamide | cytosol | 1.2.4.4 | 1582__SBML_DOTSBML_DOT__peg.1357 and 1582__SBML_DOTSBML_DOT__peg.1358 | -
rxn07434_c: rxn07434 | TPP + H+ + 3MOP => CO2 + 2-Methyl-1-hydroxybutyl-TPP | cytosol | 1.2.4.4 | 1582__SBML_DOTSBML_DOT__peg.1357 and 1582__SBML_DOTSBML_DOT__peg.1358 | -
rxn07435_c: rxn07435 | Lipoamide + 2-Methyl-1-hydroxybutyl-TPP <=> TPP + S-(2-Methylbutanoyl)-dihydrolipoamide-E | cytosol | 1.2.4.4 | 1582__SBML_DOTSBML_DOT__peg.1357 and 1582__SBML_DOTSBML_DOT__peg.1358 | -
rxn07433_c: rxn07433 | Lipoamide + 3-Methyl-1-hydroxybutyl-TPP <=> TPP + S-(3-Methylbutanoyl)-dihydrolipoamide-E | cytosol | 1.2.4.4 | 1582__SBML_DOTSBML_DOT__peg.1357 and 1582__SBML_DOTSBML_DOT__peg.1358 | -
rxn07430_c: rxn07430 | TPP + H+ + 3-Methyl-2-oxobutanoate => CO2 + 2-Methyl-1-hydroxypropyl-TPP | cytosol | 1.2.4.4 | 1582__SBML_DOTSBML_DOT__peg.1357 and 1582__SBML_DOTSBML_DOT__peg.1358 | -
rxn07432_c: rxn07432 | TPP + H+ + 4MOP => CO2 + 3-Methyl-1-hydroxybutyl-TPP | cytosol | 1.2.4.4 | 1582__SBML_DOTSBML_DOT__peg.1357 and 1582__SBML_DOTSBML_DOT__peg.1358 | -
rxn06586_c: 3-methylbutanoyl-CoA:enzyme N6-(dihydrolipoyl)lysine S-(3-methylbutanoyl)transferase | Dihydrolipoamide + Isovaleryl-CoA <=> CoA + S-(3-Methylbutanoyl)-dihydrolipoamide-E | cytosol | 2.3.1.168 | 1582__SBML_DOTSBML_DOT__peg.1356 | -
rxn06335_c: (S)-2-methylbutanoyl-CoA:enzyme N6-(dihydrolipoyl)lysine S-(2-methylbutanoyl)transferase | Dihydrolipoamide + 2-Methylbutyryl-CoA <=> CoA + S-(2-Methylbutanoyl)-dihydrolipoamide-E | cytosol | 2.3.1.168 | 1582__SBML_DOTSBML_DOT__peg.1356 | -
rxn01575_c: L-Isoleucine:2-oxoglutarate aminotransferase | 2-Oxoglutarate + L-Isoleucine <=> L-Glutamate + 3MOP | cytosol | 2.6.1.42 | 1582__SBML_DOTSBML_DOT__peg.2463 | -
rxn00903_c: L-Valine:2-oxoglutarate aminotransferase | 2-Oxoglutarate + L-Valine <=> L-Glutamate + 3-Methyl-2-oxobutanoate | cytosol | 2.6.1.42, 2.6.1.6 | 1582__SBML_DOTSBML_DOT__peg.2463 | -
rxn00806_c: L-Leucine:2-oxoglutarate aminotransferase | 2-Oxoglutarate + L-Leucine <=> L-Glutamate + 4MOP | cytosol | 2.6.1.42, 2.6.1.6, 2.6.1.67 | 1582__SBML_DOTSBML_DOT__peg.2463 | -
rxn00676_c: acetyl-CoA:propanoyl-CoA 2-C-acetyltransferase | Acetyl-CoA + Propionyl-CoA <=> CoA + 2-Methylacetoacetyl-CoA | cytosol | 2.3.1.16, 2.3.1.9 | 1582__SBML_DOTSBML_DOT__peg.943 | -

Genes: 1582__SBML_DOTSBML_DOT__peg.1357, 1582__SBML_DOTSBML_DOT__peg.1358, 1582__SBML_DOTSBML_DOT__peg.1356, 1582__SBML_DOTSBML_DOT__peg.2463, 1582__SBML_DOTSBML_DOT__peg.943